CoA synthesis in Staphylococcus aureus M0375
Subsystem of AGORA2 Staphylococcus aureus M0375, a genome-scale metabolic model of Staphylococcus aureus M0375, version 2.01. It holds 11 reactions and 10 genes.

reaction | equation | compartment | EC | gene rule | PMID
acyl-carrier protein synthase | apoprotein + CoA → acyl carrier protein + H+ + adenosine 3,5-bismonophosphate(4-) | cytosol | 2.7.8.7 | UI5_RS09695 | -
3-methyl-2-oxobutanoate hydroxymethyltransferase | 3-methyl-2-oxobutanoate + H2O + 5,10-Methylenetetrahydrofolate → 2-Dehydropantoate + 5,6,7,8-Tetrahydrofolate | cytosol | 2.1.2.11 | 1158528.3.429.peg | -
2-dehydropantoate 2-reductase | 2-Dehydropantoate + H+ + NADPH → NADP+ + (R)-Pantoate | cytosol | 1.1.1.169 | 1158528.3.277.peg or 1158528.3.430.peg | -
pantothenate synthase | beta-alanine + ATP + (R)-Pantoate → AMP + H+ + (R)-Pantothenate + Diphosphate | cytosol | 6.3.2.1 | 1158528.3.428.peg | -
Pantothenate Kinase | ATP + (R)-Pantothenate → D-4-Phosphopantothenate + ADP + H+ | cytosol | 2.7.1.33 | 1158528.3.2687_8.peg | -
Phosphopantothenate-Cysteine Ligase | D-4-Phosphopantothenate + ATP + L-cysteine → N-((R)-4-Phosphopantothenoyl)-L-cysteine + AMP + H+ + Diphosphate | cytosol | 6.3.2.-, 6.3.2.5 | UI5_RS13785 | -
Phosphopantothenoylcysteine Decarboxylase | N-((R)-4-Phosphopantothenoyl)-L-cysteine + H+ → CO2 + Pantetheine 4-phosphate | cytosol | 4.1.1.36 | 1158528.3.1709.peg | -
Phosphopantetheine Adenylyltransferase (Ec 2.7.7.3) | ATP + H+ + Pantetheine 4-phosphate → Dephospho-CoA + Diphosphate | cytosol | - | 1158528.3.1609_15.peg | -
Dephospho Coenzyme A Kinase | ATP + Dephospho-CoA → ADP + CoA + H+ | cytosol | 2.7.1.24 | 1158528.3.2236_12.peg | -
ATP:Pantothenate 4-Phosphotransferase | ATP + pantetheine ⇌ ADP + H+ + Pantetheine 4-phosphate | cytosol | 2.7.1.33 | 1158528.3.2687_8.peg | -
(R)-4-Phosphopantothenate:L-Cysteine Ligase Ec:6.3.2.5 | D-4-Phosphopantothenate + CTP + L-cysteine → N-((R)-4-Phosphopantothenoyl)-L-cysteine + CMP + H+ + Diphosphate | cytosol | 6.3.2.5 | 1158528.3.1709.peg | -